Pathway: Pyruvate metabolism - Wolbachia endosymbiont of Drosophila pseudotakahashii
KEGG pathway wev00620
Organism: Wolbachia endosymbiont of Drosophila pseudotakahashii (Prokaryotes > Bacteria > Alphaproteobacteria > Wolbachia)
Genes are placed on KEGG's reference pathway by orthology. The organism may not use every step.
Class: Metabolism > Carbohydrate metabolism

[Pyruvate oxidation, pyruvate => acetyl-CoA (module M00307, complete in this genome)]
1. Pyruvate + Thiamin diphosphate => 2-(alpha-Hydroxyethyl)thiamine diphosphate. Pyruvate + Thiamin diphosphate <=> 2-(alpha-Hydroxyethyl)thiamine diphosphate + CO2 (R00014, EC 1.2.4.1). Catalysed by pyruvate dehydrogenase E1 component subunit alpha: pdhA (ONI09_04065); pyruvate dehydrogenase E1 component subunit beta: ONI09_03760.
2. 2-(alpha-Hydroxyethyl)thiamine diphosphate + Enzyme N6-(lipoyl)lysine <=> [Dihydrolipoyllysine-residue acetyltransferase] S-acetyldihydrolipoyllysine + Thiamin diphosphate (R03270, EC 1.2.4.1). Catalysed by pyruvate dehydrogenase E1 component subunit alpha: pdhA; pyruvate dehydrogenase E1 component subunit beta: ONI09_03760.
3. [Dihydrolipoyllysine-residue acetyltransferase] S-acetyldihydrolipoyllysine <=> Acetyl-CoA + Enzyme N6-(dihydrolipoyl)lysine. Acetyl-CoA + Enzyme N6-(dihydrolipoyl)lysine <=> CoA + [Dihydrolipoyllysine-residue acetyltransferase] S-acetyldihydrolipoyllysine (R02569, EC 2.3.1.12). Catalysed by pyruvate dehydrogenase E2 component (dihydrolipoyllysine-residue acetyltransferase): ONI09_00620.
Alternative to steps 1-3: Pyruvate => Acetyl-CoA. Pyruvate + CoA + NAD+ <=> Acetyl-CoA + CO2 + NADH + H+ (R00209, EC 1.2.1.104). Catalysed by pyruvate dehydrogenase E1 component subunit alpha: pdhA; pyruvate dehydrogenase E1 component subunit beta: ONI09_03760; dihydrolipoyl dehydrogenase: lpdA (ONI09_04535), lpdA (ONI09_02470); pyruvate dehydrogenase E2 component (dihydrolipoyllysine-residue acetyltransferase): ONI09_00620.
4. Enzyme N6-(dihydrolipoyl)lysine <=> Enzyme N6-(lipoyl)lysine. Enzyme N6-(dihydrolipoyl)lysine + NAD+ <=> Enzyme N6-(lipoyl)lysine + NADH + H+ (R07618, EC 1.8.1.4). Catalysed by dihydrolipoyl dehydrogenase: lpdA.

[CAM (Crassulacean acid metabolism), light (module M00169, complete in this genome)]
1. (S)-Malate <=> Pyruvate + CO2. (S)-Malate + NADP+ <=> Pyruvate + CO2 + NADPH + H+ (R00216, EC 1.1.1.40). Catalysed by malate dehydrogenase (oxaloacetate-decarboxylating)(NADP+): ONI09_03690.
2. Pyruvate <=> Phosphoenolpyruvate. ATP + Pyruvate + Orthophosphate <=> AMP + Phosphoenolpyruvate + Diphosphate (R00206, EC 2.7.9.1). Catalysed by pyruvate, orthophosphate dikinase: ppdK (ONI09_02800).

[Further reactions]
Oxaloacetate <=> (S)-Malate. (S)-Malate + NAD+ <=> Oxaloacetate + NADH + H+ (R00342, EC 1.1.1.37). Catalysed by malate dehydrogenase: mdh (ONI09_01875).
(S)-Malate <=> Fumarate. (S)-Malate <=> Fumarate + H2O (R01082, EC 4.2.1.2). Catalysed by fumarate hydratase, class II: fumC (ONI09_03670).

[Modules complete in this genome]
Pyruvate oxidation, pyruvate => acetyl-CoA (M00307)
CAM (Crassulacean acid metabolism), light (M00169)
